Core_model_1_0_0_alpha (Subasree514/Flux_Simulations): pyrimidine deoxyribonucleotide phosphorylation
Organism: an organism or community that the file does not name
3 reactions.

reaction | equation | compartment | EC | gene rule | PMID
DCDPKIN-RXN:NIL | ATP + dCDP => dCTP + ADP | plastid | 2.7.4.6 | - | -
DTMPKI-RXN:Thymidylate kinase | ATP + dTMP => dTDP + ADP | cytoplasm | 2.7.4.9 | - | -
DTDPKIN-RXN:NIL | ATP + dTDP => dTTP + ADP | cytoplasm | 2.7.4.6 | - | -